Limonene and pinene degradation in Clostridium thermocellum (strain ATCC 27405 / DSM 1237)
Subsystem of Path2Models BMID000000141509, a genome-scale metabolic model of Clostridium thermocellum (strain ATCC 27405 / DSM 1237). It holds 1 reaction and 1 gene.
The model assigns no subsystems; reactions are grouped by the KEGG pathway of their KEGG reaction, so a group may be only a fragment of its pathway. Arrows are two-way because the pipeline did not curate directions.

reaction | equation | compartment | EC | gene rule | PMID
MNXR4546_i: Aldehyde:NAD+ oxidoreductase | H2O + perillyl aldehyde + NAD(+) ⇌ 2 H(+) + NADH(2-) + perillate | intracellular | 1.2.1.3 | CTHE_RS11640 | -